A KEGG organism pathway
Organism: Corynebacterium sp. NML98-0116 (Prokaryotes > Bacteria > Actinomycetota > Corynebacterium)
Genes are placed on KEGG's reference pathway by orthology. The organism may not use every step.
Only part of this genome's gene assignments is listed here.

[Reaction sequence 1]
(1) L-Serine => O-Acetyl-L-serine. L-Serine + Acetyl-CoA <=> O-Acetyl-L-serine + CoA (R00586, EC 2.3.1.30). Catalysed by serine O-acetyltransferase: BJP05_02050.
(2) O-Acetyl-L-serine + Hydrogen sulfide => L-Cysteine. O-Acetyl-L-serine + Hydrogen sulfide <=> L-Cysteine + Acetate (R00897, EC 2.5.1.47). Catalysed by cysteine synthase: BJP05_02055.

[Further reactions]
* 3'-Phosphoadenylyl sulfate => Adenylyl sulfate. 3'-Phosphoadenylyl sulfate + H2O <=> Adenylyl sulfate + Orthophosphate (R00508, EC 3.1.3.7). Catalysed by 3'(2'), 5'-bisphosphate nucleotidase: BJP05_07300; bifunctional oligoribonuclease and PAP phosphatase NrnA: BJP05_04110.
* Dimethyl sulfoxide => Dimethyl sulfide. Dimethyl sulfide + Menaquinone + H2O <=> Dimethyl sulfoxide + Menaquinol (R09501, EC 1.8.5.3). Catalysed by anaerobic dimethyl sulfoxide reductase subunit A: BJP05_08735.
* Thiosulfate => Sulfite. Thiosulfate + Cyanide ion <=> Sulfite + Thiocyanate (R01931, EC 2.8.1.1). Catalysed by thiosulfate/3-mercaptopyruvate sulfurtransferase: BJP05_01245, BJP05_08260.
* L-Homoserine => O-Succinyl-L-homoserine. Succinyl-CoA + L-Homoserine <=> CoA + O-Succinyl-L-homoserine (R01777, EC 2.3.1.46). Catalysed by homoserine O-acetyltransferase/O-succinyltransferase: BJP05_08400.

Name of this pathway: Sulfur metabolism - Corynebacterium sp. NML98-0116
KEGG pathway corn00920
Class: Metabolism > Energy metabolism

[Modules complete in this genome]
* Cysteine biosynthesis, serine => cysteine (M00021)
